One subsystem of Path2Models BMID000000140413, a genome-scale metabolic model of Pirellula staleyi (strain ATCC 27377 / DSM 6068 / ICPB 4128): 14 reactions and 11 genes.
The model assigns no subsystems; reactions are grouped by the KEGG pathway of their KEGG reaction, so a group may be only a fragment of its pathway. Arrows are two-way because the pipeline did not curate directions.

- diphosphate(3-) + AMP + phenylacetyl-CoA(4-) <-> CoA + ATP + phenylacetate in the intracellular. Phenylacetate:CoA ligase (EC 6.2.1.-, 6.2.1.30), encoded by Psta_0240. KEGG R02539.
- 2-oxoglutarate + L-phenylalanine <-> keto-phenylpyruvate + L-glutamate in the intracellular. L-Phenylalanine:2-oxoglutarate aminotransferase (EC 2.6.1.1, 2.6.1.24, 2.6.1.42, 2.6.1.5, 2.6.1.57, 2.6.1.58, 2.6.1.60, 2.6.1.7, 2.6.1.9), encoded by Psta_4386 or Psta_3019 or Psta_4235. KEGG R00694.
- CO(2) + (2-hydroxyphenyl)acetate <-> keto-phenylpyruvate + dioxygen in the intracellular. Phenylpyruvate:oxygen oxidoreductase (hydroxylating,decarboxylating) (EC 1.13.11.27), encoded by Psta_4365. KEGG R01372.
- H(+) + NADH(2-) + dioxygen + (2E)-3-phenylprop-2-enoate <-> (2E)-3-(cis-5,6-dihydroxycyclohexa-1,3-dien-1-yl)prop-2-enoate + NAD(+) in the intracellular. trans-cinnamate,NADH:oxygen oxidoreductase (2,3-hydroxylating) (EC 1.14.12.19), encoded by Psta_2904. KEGG R06783.
- H(+) + NADH(2-) + 3-phenylpropionate + dioxygen <-> 3-(cis-5,6-dihydroxycyclohexa-1,3-dienyl)propanoate + NAD(+) in the intracellular. 3-phenylpropanoate,NADH:oxygen oxidoreductase (2,3-hydroxylating) (EC 1.14.12.19), encoded by Psta_2904. KEGG R06782.
- H(+) + NADH(2-) + acetyl-CoA(4-) <-> CoA + acetaldehyde + NAD(+) in the intracellular. acetaldehyde:NAD+ oxidoreductase (CoA-acetylating) (EC 1.2.1.10), encoded by Psta_3284. KEGG R00228.
- H(+) + NADH(2-) + 3-oxoadipyl-CoA(5-) <-> 3-hydroxyadipyl-CoA + NAD(+) in the intracellular. (S)-3-hydroxyacyl-CoA:NAD+ oxidoreductase (EC 1.1.1.157, 1.1.1.35), encoded by Psta_1892. KEGG R06941.
- H2O + 2,3-didehydroadipoyl-CoA <-> 3-hydroxyadipyl-CoA in the intracellular. (3S)-3-hydroxyacyl-CoA hydro-lyase (EC 4.2.1.17), encoded by Psta_1892. KEGG R06942.
- H2O + NAD(+) + L-phenylalanine <-> H(+) + NADH(2-) + NH4(+) + keto-phenylpyruvate in the intracellular. L-phenylalanine:NAD+ oxidoreductase (deaminating) (EC 1.4.1.20, 1.4.1.9), encoded by Psta_3019 or Psta_4235 or Psta_4386. KEGG R00688.
- H2O + D-phenylalanine zwitterion + an oxidized electron acceptor <-> NH4(+) + keto-phenylpyruvate + AH2 in the intracellular. D-phenylalanine:acceptor oxidoreductase (deaminating) (EC 1.4.99.1), encoded by Psta_1256. KEGG R01374.
- H2O + dioxygen + L-phenylalanine <-> NH4(+) + keto-phenylpyruvate + hydrogen peroxide in the intracellular. L-Phenylalanine:oxygen oxidoreductase (deaminating) (EC 1.4.3.2), encoded by Psta_3019 or Psta_4235 or Psta_4386. KEGG R00689.
- pyruvate + L-phenylalanine <-> keto-phenylpyruvate + L-alanine zwitterion in the intracellular. L-phenylalanine:pyruvate aminotransferase (EC 2.6.1.58), encoded by Psta_3019 or Psta_4235 or Psta_4386. KEGG R00692.
- dioxygen + L-phenylalanine <-> CO(2) + 2-phenylacetamide in the intracellular. L-Phenylalanine:oxygen 2-oxidoreductase (decarboxylating) (EC 1.11.1.21, 1.11.1.7), encoded by Psta_2741. KEGG R00698.
- CoA + 3-oxoadipyl-CoA(5-) <-> acetyl-CoA(4-) + succinyl-CoA(5-) in the intracellular. Succinyl-CoA:acetyl-CoA C-acyltransferase (EC 2.3.1.-, 2.3.1.16, 2.3.1.174), encoded by Psta_1893. KEGG R00829.

Genes: Psta_0240, Psta_4365, Psta_4386, Psta_3019, Psta_4235, Psta_1256, Psta_2904, Psta_2741, Psta_1893, Psta_3284, Psta_1892

Subsystem: Phenylalanine metabolism